Glycerophospholipid metabolism in Vibrio fluvialis I21563 (part 2 of 2)
Subsystem of AGORA 1.03 Vibrio fluvialis I21563, a genome-scale metabolic model of Vibrio fluvialis I21563. It holds 220 reactions and 27 genes.

- H2O + Phosphatidylglycerophosphate (12-methyl-tetradecanoyl, anteiso-C15) → Phosphatidylglycerol (12-methyl-tetradecanoyl, anteiso-C15) + phosphate in the cytosol. anteisopentadecanoyl-Phosphatidylglycerophosphate phosphohydrolase, encoded by ((g.210315.CDS.2037)) or ((g.210315.CDS.1620)).
- fa12coa,Anteiso-C17:0 CoA Anteisoheptadecanoyl-CoA + Glycerol 3-phosphate → 1-anteisoheptadecanoyl-sn-glycerol 3-phosphate (14-methyl-hexadecanoyl, anteiso-C17) + CoA in the cytosol. anteisoheptadecanoyl-glycerol-3-phosphate O-acyltransferase, encoded by ((g.210315.CDS.3704)) or ((g.210315.CDS.367) and (g.210315.CDS.3417)).
- 1-anteisoheptadecanoyl-sn-glycerol 3-phosphate (14-methyl-hexadecanoyl, anteiso-C17) + fa12coa,Anteiso-C17:0 CoA Anteisoheptadecanoyl-CoA → CoA + 1,2-dianteisoheptadecanoyl-sn-glycerol 3-phosphate (14-methyl-hexadecanoyl, anteiso-C17) in the cytosol. anteisoheptadecanoyl-1-acylglycerol-3-phosphate O-acyltransferase, encoded by g.210315.CDS.97 or g.210315.CDS.1971 or g.210315.CDS.1274 or g.210315.CDS.1859.
- CTP + H+ + 1,2-dianteisoheptadecanoyl-sn-glycerol 3-phosphate (14-methyl-hexadecanoyl, anteiso-C17) → CDP-1,2-dianteisoheptadecanoylglycerol (14-methyl-hexadecanoyl, anteiso-C17) + Diphosphate in the cytosol. anteisoheptadecanoyl-phosphatidate cytidylyltransferase, encoded by g.210315.CDS.2682 or g.210315.CDS.1164.
- CDP-1,2-dianteisoheptadecanoylglycerol (14-methyl-hexadecanoyl, anteiso-C17) + Glycerol 3-phosphate → CMP + H+ + Phosphatidylglycerophosphate (14-methyl-hexadecanoyl, anteiso-C17) in the cytosol. anteisoheptadecanoyl-CDPdiacylglycerolsn-glycerol-3-phosphate 3-phosphatidyltransferase, encoded by g.210315.CDS.2550 or g.210315.CDS.949.
- H2O + Phosphatidylglycerophosphate (14-methyl-hexadecanoyl, anteiso-C17) → Phosphatidylglycerol (14-methyl-hexadecanoyl, anteiso-C17) + phosphate in the cytosol. anteisoheptadecanoyl-Phosphatidylglycerophosphate phosphohydrolase, encoded by ((g.210315.CDS.2037)) or ((g.210315.CDS.1620)).
- CDP-1,2-dianteisoheptadecanoylglycerol (14-methyl-hexadecanoyl, anteiso-C17) + L-serine → CMP + H+ + Phosphatidylserine (14-methyl-hexadecanoyl, anteiso-C17) in the cytosol. anteisoheptadecanoyl-CDPdiacylglycerol-serine O-phosphatidyltransferase, encoded by unknown gene.
- H+ + Phosphatidylserine (14-methyl-hexadecanoyl, anteiso-C17) → CO2 + Phosphatidylethanolamine (14-methyl-hexadecanoyl, anteiso-C17) in the cytosol. anteisoheptadecanoyl-phosphatidylserine decarboxylase, encoded by g.210315.CDS.3676.
- H2O + 1,2-dianteisoheptadecanoyl-sn-glycerol 3-phosphate (14-methyl-hexadecanoyl, anteiso-C17) → 1,2-Dianteisoheptadecanoyl-sn-glycerol + phosphate in the cytosol. anteisoheptadecanoyl-phosphatidic acid phosphatase, no gene assigned.
- 1,2-Dianteisoheptadecanoyl-sn-glycerol + ATP → ADP + H+ + 1,2-dianteisoheptadecanoyl-sn-glycerol 3-phosphate (14-methyl-hexadecanoyl, anteiso-C17) in the cytosol. anteisoheptadecanoyl-Diacylglycerol kinase, encoded by g.210315.CDS.621 or g.210315.CDS.3172.
- Glycerol 3-phosphate + H+ + fa1coa,Iso-C14:0 CoA Isotetradecanoyl-CoA → 1-isotetradecanoyl-sn-glycerol 3-phosphate (12-methyl-tridecanoyl, iso-C14) + CoA in the cytosol. isotetradecanoyl-glycerol-3-phosphate O-acyltransferase, encoded by ((g.210315.CDS.3704)) or ((g.210315.CDS.367) and (g.210315.CDS.3417)).
- 1-isotetradecanoyl-sn-glycerol 3-phosphate (12-methyl-tridecanoyl, iso-C14) + fa1coa,Iso-C14:0 CoA Isotetradecanoyl-CoA → CoA + H+ + 1,2-diisotetradecanoyl-sn-glycerol 3-phosphate (12-methyl-tridecanoyl, iso-C14) in the cytosol. isotetradecanoyl-1-acylglycerol-3-phosphate O-acyltransferase, encoded by g.210315.CDS.1971 or g.210315.CDS.1859 or g.210315.CDS.1274 or g.210315.CDS.97.
- CTP + H+ + 1,2-diisotetradecanoyl-sn-glycerol 3-phosphate (12-methyl-tridecanoyl, iso-C14) → CDP-1,2-diisotetradecanoylglycerol (12-methyl-tridecanoyl, iso-C14) + Diphosphate in the cytosol. isotetradecanoyl-phosphatidate cytidylyltransferase, encoded by g.210315.CDS.1164 or g.210315.CDS.2682.
- CDP-1,2-diisotetradecanoylglycerol (12-methyl-tridecanoyl, iso-C14) + Glycerol 3-phosphate → CMP + H+ + Phosphatidylglycerophosphate (12-methyltridecanoyl, iso-C14) in the cytosol. isotetradecanoyl-CDPdiacylglycerolsn-glycerol-3-phosphate 3-phosphatidyltransferase, encoded by g.210315.CDS.949 or g.210315.CDS.2550.
- H2O + Phosphatidylglycerophosphate (12-methyltridecanoyl, iso-C14) → Phosphatidylglycerol (12-methyltridecanoyl, iso-C14) + phosphate in the cytosol. isotetradecanoyl-Phosphatidylglycerophosphate phosphohydrolase, encoded by ((g.210315.CDS.2037)) or ((g.210315.CDS.1620)).
- Glycerol 3-phosphate + H+ + fa3coa,Iso-C15:0 CoA Isopentadecanoyl-CoA → 1-isopentadecanoyl-sn-glycerol 3-phosphate (13-methyl-tetradecanoyl, iso-C15) + CoA in the cytosol. isopentadecanoyl-glycerol-3-phosphate O-acyltransferase, encoded by ((g.210315.CDS.3704)) or ((g.210315.CDS.3417) and (g.210315.CDS.367)).
- 1-isopentadecanoyl-sn-glycerol 3-phosphate (13-methyl-tetradecanoyl, iso-C15) + fa3coa,Iso-C15:0 CoA Isopentadecanoyl-CoA → CoA + H+ + 1,2-diisopentadecanoyl-sn-glycerol 3-phosphate (13-methyl-tetradecanoyl, iso-C15) in the cytosol. isopentadecanoyl-1-acylglycerol-3-phosphate O-acyltransferase, encoded by g.210315.CDS.97 or g.210315.CDS.1859 or g.210315.CDS.1274 or g.210315.CDS.1971.
- CTP + H+ + 1,2-diisopentadecanoyl-sn-glycerol 3-phosphate (13-methyl-tetradecanoyl, iso-C15) → CDP-1,2-diisopentadecanoylglycerol (13-methyl-tetradecanoyl, iso-C15) + Diphosphate in the cytosol. isopentadecanoyl-phosphatidate cytidylyltransferase, encoded by g.210315.CDS.2682 or g.210315.CDS.1164.
- CDP-1,2-diisopentadecanoylglycerol (13-methyl-tetradecanoyl, iso-C15) + Glycerol 3-phosphate → CMP + H+ + Phosphatidylglycerophosphate (13-methyltetradecanoyl, iso-C15) in the cytosol. isopentadecanoyl-CDPdiacylglycerolsn-glycerol-3-phosphate 3-phosphatidyltransferase, encoded by g.210315.CDS.949 or g.210315.CDS.2550.
- H2O + Phosphatidylglycerophosphate (13-methyltetradecanoyl, iso-C15) → Phosphatidylglycerol (13-methyltetradecanoyl, iso-C15) + phosphate in the cytosol. isopentadecanoyl-Phosphatidylglycerophosphate phosphohydrolase, encoded by ((g.210315.CDS.2037)) or ((g.210315.CDS.1620)).
- Glycerol 3-phosphate + H+ + fa6coa,Iso-C16:0 CoA Isohexadecanoyl-CoA → 1-isohexadecanoyl-sn-glycerol 3-phosphate (14-methyl-pentadecanoyl, iso-C16) + CoA in the cytosol. isohexadecanoyl-glycerol-3-phosphate O-acyltransferase, encoded by ((g.210315.CDS.3704)) or ((g.210315.CDS.367) and (g.210315.CDS.3417)).
- 1-isohexadecanoyl-sn-glycerol 3-phosphate (14-methyl-pentadecanoyl, iso-C16) + fa6coa,Iso-C16:0 CoA Isohexadecanoyl-CoA → CoA + H+ + 1,2-diisohexadecanoyl-sn-glycerol 3-phosphate (14-methyl-pentadecanoyl, iso-C16) in the cytosol. isohexadecanoyl-1-acylglycerol-3-phosphate O-acyltransferase, encoded by g.210315.CDS.97 or g.210315.CDS.1971 or g.210315.CDS.1274 or g.210315.CDS.1859.
- CTP + H+ + 1,2-diisohexadecanoyl-sn-glycerol 3-phosphate (14-methyl-pentadecanoyl, iso-C16) → CDP-1,2-diisohexadecanoylglycerol (14-methyl-pentadecanoyl, iso-C16) + Diphosphate in the cytosol. isohexadecanoyl-phosphatidate cytidylyltransferase, encoded by g.210315.CDS.2682 or g.210315.CDS.1164.
- CDP-1,2-diisohexadecanoylglycerol (14-methyl-pentadecanoyl, iso-C16) + Glycerol 3-phosphate → CMP + H+ + Phosphatidylglycerophosphate (14-methylpentadecanoyl, iso-C16) in the cytosol. isohexadecanoyl-CDPdiacylglycerolsn-glycerol-3-phosphate 3-phosphatidyltransferase, encoded by g.210315.CDS.2550 or g.210315.CDS.949.
- H2O + Phosphatidylglycerophosphate (14-methylpentadecanoyl, iso-C16) → Phosphatidylglycerol (14-methylpentadecanoyl, iso-C16) + phosphate in the cytosol. isohexadecanoyl-Phosphatidylglycerophosphate phosphohydrolase, encoded by ((g.210315.CDS.2037)) or ((g.210315.CDS.1620)).
- Glycerol 3-phosphate + fa11coa, Iso-C17:0 CoA Isoheptadecanoyl-CoA → 1-isoheptadecanoyl-sn-glycerol 3-phosphate (15-methyl-hexadecanoyl, iso-C17) + CoA in the cytosol. isoheptadecanoyl-glycerol-3-phosphate O-acyltransferase, encoded by ((g.210315.CDS.3704)) or ((g.210315.CDS.367) and (g.210315.CDS.3417)).
- 1-isoheptadecanoyl-sn-glycerol 3-phosphate (15-methyl-hexadecanoyl, iso-C17) + fa11coa, Iso-C17:0 CoA Isoheptadecanoyl-CoA → CoA + 1,2-diisoheptadecanoyl-sn-glycerol 3-phosphate (15-methyl-hexadecanoyl, iso-C17) in the cytosol. isoheptadecanoyl-1-acylglycerol-3-phosphate O-acyltransferase, encoded by g.210315.CDS.1274 or g.210315.CDS.1859 or g.210315.CDS.1971 or g.210315.CDS.97.
- CTP + H+ + 1,2-diisoheptadecanoyl-sn-glycerol 3-phosphate (15-methyl-hexadecanoyl, iso-C17) → CDP-1,2-diisoheptadecanoylglycerol (15-methyl-hexadecanoyl, iso-C17) + Diphosphate in the cytosol. isoheptadecanoyl-phosphatidate cytidylyltransferase, encoded by g.210315.CDS.2682 or g.210315.CDS.1164.
- CDP-1,2-diisoheptadecanoylglycerol (15-methyl-hexadecanoyl, iso-C17) + Glycerol 3-phosphate → CMP + H+ + Phosphatidylglycerophosphate (15-methyl-hexadecanoyl, iso-C17) in the cytosol. isoheptadecanoyl-CDPdiacylglycerolsn-glycerol-3-phosphate 3-phosphatidyltransferase, encoded by g.210315.CDS.2550 or g.210315.CDS.949.
- H2O + Phosphatidylglycerophosphate (15-methyl-hexadecanoyl, iso-C17) → Phosphatidylglycerol (15-methyl-hexadecanoyl, iso-C17) + phosphate in the cytosol. isoheptadecanoyl-Phosphatidylglycerophosphate phosphohydrolase, encoded by ((g.210315.CDS.2037)) or ((g.210315.CDS.1620)).
- CDP-1,2-diisoheptadecanoylglycerol (15-methyl-hexadecanoyl, iso-C17) + L-serine → CMP + H+ + Phosphatidylserine (15-methyl-hexadecanoyl, iso-C17) in the cytosol. isoheptadecanoyl-CDPdiacylglycerol-serine O-phosphatidyltransferase, encoded by unknown gene.
- H+ + Phosphatidylserine (15-methyl-hexadecanoyl, iso-C17) → CO2 + Phosphatidylethanolamine (15-methyl-hexadecanoyl, iso-C17) in the cytosol. isoheptadecanoyl-phosphatidylserine decarboxylase, encoded by g.210315.CDS.3676.
- H2O + 1,2-diisoheptadecanoyl-sn-glycerol 3-phosphate (15-methyl-hexadecanoyl, iso-C17) → 1,2-Diisoheptadecanoyl-sn-glycerol + phosphate in the cytosol. isoheptadecanoyl-phosphatidic acid phosphatase, no gene assigned.
- 1,2-Diisoheptadecanoyl-sn-glycerol + ATP → ADP + H+ + 1,2-diisoheptadecanoyl-sn-glycerol 3-phosphate (15-methyl-hexadecanoyl, iso-C17) in the cytosol. isoheptadecanoyl-Diacylglycerol kinase, encoded by g.210315.CDS.3172 or g.210315.CDS.621.
- Glycerol 3-phosphate + NAD+ ⇌ Dihydroxyacetone phosphate + H+ + NADH in the cytosol. Glycerol-3-Phosphate Dehydrogenase (NAD) (EC 1.1.1.8, 1.1.1.94), encoded by ((g.210315.CDS.323)) or ((g.210315.CDS.323)).
- Glycerol 3-phosphate + NADP+ ⇌ Dihydroxyacetone phosphate + H+ + NADPH in the cytosol. glycerol-3-phosphate dehydrogenase (NADP) (EC 1.1.1.94), encoded by ((g.210315.CDS.323)) or ((g.210315.CDS.323)).
- Glycerol 3-phosphate + Ubiquinone-8 → Dihydroxyacetone phosphate + Ubiquinol-8 in the cytosol. glycerol-3-phosphate dehydrogenase (ubiquinone-8), encoded by ((g.210315.CDS.3883)) or ((g.210315.CDS.2255) and (g.210315.CDS.2158)).
- Glycerol 3-phosphate + Menaquinone 8 → Dihydroxyacetone phosphate + Menaquinol 8 in the cytosol. glycerol-3-phosphate dehydrogenase (menaquinone-8), encoded by ((g.210315.CDS.3883)) or ((g.210315.CDS.2158) and (g.210315.CDS.2255)).
- 2-Demethylmenaquinone 8 + Glycerol 3-phosphate → 2-Demethylmenaquinol 8 + Dihydroxyacetone phosphate in the cytosol. glycerol-3-phosphate dehydrogenase (demethylmenaquinone-8) (EC 1.1.99.5), encoded by ((g.210315.CDS.3883)) or ((g.210315.CDS.2158) and (g.210315.CDS.2255)).
- FAD + Glycerol 3-phosphate → Dihydroxyacetone phosphate + FADH2 in the cytosol. glycerol 3 phosphate dehydrogenase FAD irreversible, encoded by ((g.210315.CDS.2158)) or ((g.210315.CDS.3883)) or ((g.210315.CDS.2255)).
- H2O + 1,2-dioctadec-11-enoyl-sn-glycerol 3-phosphate → 1-octadec-11-enoyl-sn-glycerol 3-phosphate + H+ + octadecenoate (n-C18:1) in the cytosol. Phospholipase A2 (phosphatidate, n-C18:1), encoded by g.210315.CDS.1749.
- 1-octadec-11-enoyl-sn-glycerol 3-phosphate + H2O → Glycerol 3-phosphate + H+ + octadecenoate (n-C18:1) in the cytosol. Lysophospholipase L1 (2-acylglycerophosphotidate, n-C18:1), encoded by g.210315.CDS.3845.
- H2O + 1,2-dioctadecanoyl-sn-glycerol 3-phosphate → 1-octadecanoyl-sn-glycerol 3-phosphate + H+ + octadecanoate (n-C18:0) in the cytosol. Phospholipase A2 (phosphatidate, n-C18:0), encoded by g.210315.CDS.1749.
- 1-octadecanoyl-sn-glycerol 3-phosphate + Octadecanoyl-ACP (n-C18:0ACP) → acyl carrier protein + 1,2-dioctadecanoyl-sn-glycerol 3-phosphate in the cytosol. 1-octadecanoyl-sn-glycerol 3-phosphate O-acyltransferase (n-C18:0) (EC 2.3.1.51), encoded by g.210315.CDS.97 or g.210315.CDS.1971 or g.210315.CDS.1274 or g.210315.CDS.1859.
- 1-octadecanoyl-sn-glycerol 3-phosphate + H2O → Glycerol 3-phosphate + H+ + octadecanoate (n-C18:0) in the cytosol. Lysophospholipase L1 (2-acylglycerophosphotidate, n-C18:0), encoded by g.210315.CDS.3845.
- H2O + 1,2-dihexadec-9-enoyl-sn-glycerol 3-phosphate → 1-hexadec-9-enoyl-sn-glycerol 3-phosphate + H+ + Hexadecenoate (n-C16:1) in the cytosol. Phospholipase A2 (phosphatidate, n-C16:1), encoded by g.210315.CDS.1749.
- 1-hexadec-9-enoyl-sn-glycerol 3-phosphate + H2O → Glycerol 3-phosphate + H+ + Hexadecenoate (n-C16:1) in the cytosol. Lysophospholipase L1 (2-acylglycerophosphotidate, n-C16:1), encoded by g.210315.CDS.3845.
- H2O + phosphatidylethanolamine (dihexadecanoyl, n-C16:0) → 1-Acyl-sn-glycero-3-phosphoethanolamine (n-C16:0) + H+ + Hexadecanoate (n-C16:0) in the cytosol. Phospholipase A2 (phosphatidylethanolamine, n-C16:0), encoded by g.210315.CDS.1749.
- 1-Acyl-sn-glycero-3-phosphoethanolamine (n-C16:0) + H2O → sn-Glycero-3-phosphoethanolamine + H+ + Hexadecanoate (n-C16:0) in the cytosol. Lysophospholipase L1 (2-acylglycerophosphoethanolamine, n-C16:0), encoded by g.210315.CDS.3845.
- H2O + 1,2-dihexadecanoyl-sn-glycerol 3-phosphate → 2-hexadecanoyl-sn-glycerol 3-phosphate + Hexadecanoate (n-C16:0) in the cytosol. Phospholipase A1 (phosphatidate, n-C16:0), encoded by g.210315.CDS.1749.
- 2-hexadecanoyl-sn-glycerol 3-phosphate + H2O → Glycerol 3-phosphate + 2 H+ + Hexadecanoate (n-C16:0) in the cytosol. Lysophospholipase L2 (2-acylglycerophosphotidate, n-C16:0) (EC 3.1.1.5), encoded by g.210315.CDS.3845.
- H2O + 1,2-dihexadecanoyl-sn-glycerol 3-phosphate → 1-hexadecanoyl-sn-glycerol 3-phosphate + H+ + Hexadecanoate (n-C16:0) in the cytosol. Phospholipase A2 (phosphatidate, n-C16:0), encoded by g.210315.CDS.1749.
- 1-hexadecanoyl-sn-glycerol 3-phosphate + Palmitoyl-ACP (n-C16:0ACP) → acyl carrier protein + 1,2-dihexadecanoyl-sn-glycerol 3-phosphate in the cytosol. 1-hexadecanoyl-sn-glycerol 3-phosphate O-acyltransferase (n-C16:0) (EC 2.3.1.51), encoded by g.210315.CDS.97 or g.210315.CDS.1859 or g.210315.CDS.1274 or g.210315.CDS.1971.
- 1-hexadecanoyl-sn-glycerol 3-phosphate + H2O → Glycerol 3-phosphate + H+ + Hexadecanoate (n-C16:0) in the cytosol. Lysophospholipase L1 (2-acylglycerophosphotidate, n-C16:0), encoded by g.210315.CDS.3845.
- H2O + 1,2-ditetradec-7-enoyl-sn-glycerol 3-phosphate → 1-tetradec-7-enoyl-sn-glycerol 3-phosphate + H+ + tetradecenoate (n-C14:1) in the cytosol. Phospholipase A2 (phosphatidate, n-C14:1), encoded by g.210315.CDS.1749.
- 1-tetradec-7-enoyl-sn-glycerol 3-phosphate + H2O → Glycerol 3-phosphate + H+ + tetradecenoate (n-C14:1) in the cytosol. Lysophospholipase L1 (2-acylglycerophosphotidate, n-C14:1), encoded by g.210315.CDS.3845.
- H2O + 1,2-ditetradecanoyl-sn-glycerol 3-phosphate → 1-tetradecanoyl-sn-glycerol 3-phosphate + H+ + tetradecanoate (n-C14:0) in the cytosol. Phospholipase A2 (phosphatidate, n-C14:0), encoded by g.210315.CDS.1749.
- 1-tetradecanoyl-sn-glycerol 3-phosphate + H2O → Glycerol 3-phosphate + H+ + tetradecanoate (n-C14:0) in the cytosol. Lysophospholipase L1 (2-acylglycerophosphotidate, n-C14:0), encoded by g.210315.CDS.3845.
- H2O + Phosphatidylglycerol (didodecanoyl, n-C12:0) → 1-Acyl-sn-glycero-3-phosphoglycerol (n-C12:0) + laurate + H+ in the cytosol. Phospholipase A2 (phosphatidylglycerol, n-C12:0), encoded by g.210315.CDS.1749.
- 1-Acyl-sn-glycero-3-phosphoglycerol (n-C12:0) + H2O → laurate + Glycerophosphoglycerol + H+ in the cytosol. Lysophospholipase L1 (2-acylglycerophosphoglycerol, n-C12:0), encoded by g.210315.CDS.3845.
- CDP-1,2-didodecanoylglycerol + L-serine → CMP + H+ + phosphatidylserine (didodecanoyl, n-C12:0) in the cytosol. Phosphatidylserine syntase (n-C12:0) (EC 2.7.8.8), no gene assigned.
- H+ + phosphatidylserine (didodecanoyl, n-C12:0) → CO2 + phosphatidylethanolamine (didodecanoyl, n-C12:0) in the cytosol. Phosphatidylserine decarboxylase (n-C12:0) (EC 4.1.1.65), encoded by g.210315.CDS.3676.
- H2O + phosphatidylethanolamine (didodecanoyl, n-C12:0) → 2-Acyl-sn-glycero-3-phosphoethanolamine (n-C12:0) + laurate + H+ in the cytosol. Phospholipase A1 (phosphatidylethanolamine, n-C12:0), encoded by g.210315.CDS.1749.
- 2-Acyl-sn-glycero-3-phosphoethanolamine (n-C12:0) + H2O → laurate + sn-Glycero-3-phosphoethanolamine + H+ in the cytosol. Lysophospholipase L2 (2-acylglycerophosphoethanolamine, n-C12:0), encoded by g.210315.CDS.3845.
- H2O + phosphatidylethanolamine (didodecanoyl, n-C12:0) → 1-Acyl-sn-glycero-3-phosphoethanolamine (n-C12:0) + laurate + H+ in the cytosol. Phospholipase A2 (phosphatidylethanolamine, n-C12:0), encoded by g.210315.CDS.1749.
- 1-Acyl-sn-glycero-3-phosphoethanolamine (n-C12:0) + H2O → laurate + sn-Glycero-3-phosphoethanolamine + H+ in the cytosol. Lysophospholipase L1 (2-acylglycerophosphoethanolamine, n-C12:0), encoded by g.210315.CDS.3845.
- H2O + 1,2-didodecanoyl-sn-glycerol 3-phosphate → 2-dodecanoyl-sn-glycerol 3-phosphate + laurate in the cytosol. Phospholipase A1 (phosphatidate, n-C12:0), encoded by g.210315.CDS.1749.
- 2-dodecanoyl-sn-glycerol 3-phosphate + H2O → laurate + Glycerol 3-phosphate + 2 H+ in the cytosol. Lysophospholipase L2 (2-acylglycerophosphotidate, n-C12:0) (EC 3.1.1.5), encoded by g.210315.CDS.3845.
- H2O + 1,2-didodecanoyl-sn-glycerol 3-phosphate → 1-acyl-sn-glycerol 3-phosphate(2-) + laurate + H+ in the cytosol. Phospholipase A2 (phosphatidate, n-C12:0), encoded by g.210315.CDS.1749.
- 1-acyl-sn-glycerol 3-phosphate(2-) + H2O → laurate + Glycerol 3-phosphate + H+ in the cytosol. Lysophospholipase L1 (2-acylglycerophosphotidate, n-C12:0), encoded by g.210315.CDS.3845.
- H2O + Phosphatidylglycerol (ditetradecanoyl, n-C14:0) → 2-Acyl-sn-glycero-3-phosphoglycerol (n-C14:0) + H+ + tetradecanoate (n-C14:0) in the cytosol. Phospholipase A1 (phosphatidylglycerol, n-C14:0), encoded by g.210315.CDS.1749.
- 2-Acyl-sn-glycero-3-phosphoglycerol (n-C14:0) + H2O → Glycerophosphoglycerol + H+ + tetradecanoate (n-C14:0) in the cytosol. Lysophospholipase L2 (2-acylglycerophosphoglycerol, n-C14:0), encoded by g.210315.CDS.3845.
- H2O + Phosphatidylglycerol (ditetradecanoyl, n-C14:0) → 1-Acyl-sn-glycero-3-phosphoglycerol (n-C14:0) + H+ + tetradecanoate (n-C14:0) in the cytosol. Phospholipase A2 (phosphatidylglycerol, n-C14:0), encoded by g.210315.CDS.1749.
- 1-Acyl-sn-glycero-3-phosphoglycerol (n-C14:0) + H2O → Glycerophosphoglycerol + H+ + tetradecanoate (n-C14:0) in the cytosol. Lysophospholipase L1 (2-acylglycerophosphoglycerol, n-C14:0), encoded by g.210315.CDS.3845.
- CDP-1,2-ditetradecanoylglycerol + L-serine → CMP + H+ + phosphatidylserine (ditetradecanoyl, n-C14:0) in the cytosol. Phosphatidylserine syntase (n-C14:0), no gene assigned.
- H+ + phosphatidylserine (ditetradecanoyl, n-C14:0) → CO2 + phosphatidylethanolamine (ditetradecanoyl, n-C14:0) in the cytosol. Phosphatidylserine decarboxylase (n-C14:0), encoded by g.210315.CDS.3676.
- H2O + phosphatidylethanolamine (ditetradecanoyl, n-C14:0) → 2-Acyl-sn-glycero-3-phosphoethanolamine (n-C14:0) + H+ + tetradecanoate (n-C14:0) in the cytosol. Phospholipase A1 (phosphatidylethanolamine, n-C14:0), encoded by g.210315.CDS.1749.
- 2-Acyl-sn-glycero-3-phosphoethanolamine (n-C14:0) + H2O → sn-Glycero-3-phosphoethanolamine + H+ + tetradecanoate (n-C14:0) in the cytosol. Lysophospholipase L2 (2-acylglycerophosphoethanolamine, n-C14:0), encoded by g.210315.CDS.3845.
- H2O + phosphatidylethanolamine (ditetradecanoyl, n-C14:0) → 1-Acyl-sn-glycero-3-phosphoethanolamine (n-C14:0) + H+ + tetradecanoate (n-C14:0) in the cytosol. Phospholipase A2 (phosphatidylethanolamine, n-C14:0), encoded by g.210315.CDS.1749.
- 1-Acyl-sn-glycero-3-phosphoethanolamine (n-C14:0) + H2O → sn-Glycero-3-phosphoethanolamine + H+ + tetradecanoate (n-C14:0) in the cytosol. Lysophospholipase L1 (2-acylglycerophosphoethanolamine, n-C14:0), encoded by g.210315.CDS.3845.
- 1,2-Diacyl-sn-glycerol (didodecanoyl, n-C12:0) + ATP → ADP + H+ + 1,2-didodecanoyl-sn-glycerol 3-phosphate in the cytosol. diacylglycerol kinase (n-C12:0), encoded by g.210315.CDS.3172 or g.210315.CDS.621.
- 1,2-Diacyl-sn-glycerol (ditetradecanoyl, n-C14:0) + ATP → ADP + H+ + 1,2-ditetradecanoyl-sn-glycerol 3-phosphate in the cytosol. diacylglycerol kinase (n-C14:0), encoded by g.210315.CDS.621 or g.210315.CDS.3172.
- 1,2-Diacyl-sn-glycerol (ditetradec-7-enoyl, n-C14:1) + ATP → ADP + H+ + 1,2-ditetradec-7-enoyl-sn-glycerol 3-phosphate in the cytosol. diacylglycerol kinase (n-C14:1), encoded by g.210315.CDS.621 or g.210315.CDS.3172.
- 1,2-Diacyl-sn-glycerol (dihexadecanoyl, n-C16:0) + ATP → ADP + H+ + 1,2-dihexadecanoyl-sn-glycerol 3-phosphate in the cytosol. diacylglycerol kinase (n-C16:0) (EC 2.7.1.107), encoded by g.210315.CDS.621 or g.210315.CDS.3172.
- 1,2-Diacyl-sn-glycerol (dihexadec-9-enoyl, n-C16:1) + ATP → ADP + H+ + 1,2-dihexadec-9-enoyl-sn-glycerol 3-phosphate in the cytosol. diacylglycerol kinase (n-C16:1), encoded by g.210315.CDS.3172 or g.210315.CDS.621.
- 1,2-Diacyl-sn-glycerol (dioctadec-11-enoyl, n-C18:1) + ATP → ADP + H+ + 1,2-dioctadec-11-enoyl-sn-glycerol 3-phosphate in the cytosol. diacylglycerol kinase (n-C18:1), encoded by g.210315.CDS.621 or g.210315.CDS.3172.
- sn-Glycero-3-phosphocholine + H2O → Choline + Glycerol 3-phosphate + H+ in the cytosol. Glycerophosphodiester Phosphodiesterase (Glycerophosphocholine) (EC 3.1.4.2, 3.1.4.46), encoded by g.210315.CDS.2430.
- 1,2-Dianteisopentadecanoyl-sn-glycerol + ATP → ADP + H+ + 1,2-dianteisopentadecanoyl-sn-glycerol 3-phosphate (12-methyl-tetradecanoyl, anteiso-C15) in the cytosol. anteisopentadecanoyl-Diacylglycerol kinase, encoded by g.210315.CDS.621 or g.210315.CDS.3172.
- 1,2-Diisohexadecanoyl-sn-glycerol + ATP → ADP + H+ + 1,2-diisohexadecanoyl-sn-glycerol 3-phosphate (14-methyl-pentadecanoyl, iso-C16) in the cytosol. isohexadecanoyl-Diacylglycerol kinase, encoded by g.210315.CDS.621 or g.210315.CDS.3172.
- 1,2-Diisopentadecanoyl-sn-glycerol + ATP → ADP + H+ + 1,2-diisopentadecanoyl-sn-glycerol 3-phosphate (13-methyl-tetradecanoyl, iso-C15) in the cytosol. isopentadecanoyl-Diacylglycerol kinase, encoded by g.210315.CDS.3172 or g.210315.CDS.621.
- 1,2-Diisotetradecanoyl-sn-glycerol + ATP → ADP + H+ + 1,2-diisotetradecanoyl-sn-glycerol 3-phosphate (12-methyl-tridecanoyl, iso-C14) in the cytosol. isotetradecanoyl-Diacylglycerol kinase, encoded by g.210315.CDS.621 or g.210315.CDS.3172.
- 2-Acyl-sn-glycero-3-phosphoethanolamine (n-C18:0) + H2O → sn-Glycero-3-phosphoethanolamine + H+ + octadecanoate (n-C18:0) in the cytosol. Lysophospholipase L2 (2-acylglycerophosphoethanolamine, n-C18:0) (EC 3.1.1.5), encoded by g.210315.CDS.3845.
- CTP + O-phosphonatoethanaminium(1-) + H+ → CDP-ethanolamine(1-) + Diphosphate in the cytosol. Phosphoethanolamine Cytidyltransferase (EC 2.7.7.14), encoded by g.210315.CDS.2666.
- H+ + phosphatidylserine (ditetradec-7-enoyl, n-C14:1) → CO2 + phosphatidylethanolamine (ditetradec-7-enoyl, n-C14:1) in the cytosol. Phosphatidylserine decarboxylase (n-C14:1), encoded by g.210315.CDS.3676.
- H2O + phosphatidylethanolamine (ditetradec-7-enoyl, n-C14:1) → 2-Acyl-sn-glycero-3-phosphoethanolamine (n-C14:1) + H+ + tetradecenoate (n-C14:1) in the cytosol. Phospholipase A1 (phosphatidylethanolamine, n-C14:1), encoded by g.210315.CDS.1749.
- 2-Acyl-sn-glycero-3-phosphoethanolamine (n-C14:1) + H2O → sn-Glycero-3-phosphoethanolamine + H+ + tetradecenoate (n-C14:1) in the cytosol. Lysophospholipase L2 (2-acylglycerophosphoethanolamine, n-C14:1), encoded by g.210315.CDS.3845.
- H2O + phosphatidylethanolamine (ditetradec-7-enoyl, n-C14:1) → 1-Acyl-sn-glycero-3-phosphoethanolamine (n-C14:1) + H+ + tetradecenoate (n-C14:1) in the cytosol. Phospholipase A2 (phosphatidylethanolamine, n-C14:1), encoded by g.210315.CDS.1749.
- 1-Acyl-sn-glycero-3-phosphoethanolamine (n-C14:1) + H2O → sn-Glycero-3-phosphoethanolamine + H+ + tetradecenoate (n-C14:1) in the cytosol. Lysophospholipase L1 (2-acylglycerophosphoethanolamine, n-C14:1), encoded by g.210315.CDS.3845.
- H+ + phosphatidylserine (dihexadec-9-enoyl, n-C16:1) → CO2 + phosphatidylethanolamine (dihexadec-9enoyl, n-C16:1) in the cytosol. Phosphatidylserine decarboxylase (n-C16:1) (EC 4.1.1.65), encoded by g.210315.CDS.3676.
- H2O + phosphatidylethanolamine (dihexadec-9enoyl, n-C16:1) → 2-Acyl-sn-glycero-3-phosphoethanolamine (n-C16:1) + H+ + Hexadecenoate (n-C16:1) in the cytosol. Phospholipase A1 (phosphatidylethanolamine, n-C16:1), encoded by g.210315.CDS.1749.
- 2-Acyl-sn-glycero-3-phosphoethanolamine (n-C16:1) + H2O → sn-Glycero-3-phosphoethanolamine + H+ + Hexadecenoate (n-C16:1) in the cytosol. Lysophospholipase L2 (2-acylglycerophosphoethanolamine, n-C16:1), encoded by g.210315.CDS.3845.
- H2O + phosphatidylethanolamine (dihexadec-9enoyl, n-C16:1) → 1-Acyl-sn-glycero-3-phosphoethanolamine (n-C16:1) + H+ + Hexadecenoate (n-C16:1) in the cytosol. Phospholipase A2 (phosphatidylethanolamine, n-C16:1), encoded by g.210315.CDS.1749.
- 1-Acyl-sn-glycero-3-phosphoethanolamine (n-C16:1) + H2O → sn-Glycero-3-phosphoethanolamine + H+ + Hexadecenoate (n-C16:1) in the cytosol. Lysophospholipase L1 (2-acylglycerophosphoethanolamine, n-C16:1), encoded by g.210315.CDS.3845.
- H+ + Phosphatidylserine (12-methyl-tetradecanoyl, anteiso-C15) → CO2 + Phosphatidylethanolamine (12-methyl-tetradecanoyl, anteiso-C15) in the cytosol. anteisopentadecanoyl-phosphatidylserine decarboxylase, encoded by g.210315.CDS.3676.
- H+ + Phosphatidylserine (12-methyl-tridecanoyl, iso-C14) → CO2 + Phosphatidylethanolamine (12-methyl-tridecanoyl, iso-C14) in the cytosol. isotetradecanoyl-phosphatidylserine decarboxylase, encoded by g.210315.CDS.3676.
- H+ + Phosphatidylserine (13-methyl-tetradecanoyl, iso-C15) → CO2 + Phosphatidylethanolamine (13-methyl-tetradecanoyl, iso-C15) in the cytosol. isopentadecanoyl-phosphatidylserine decarboxylase, encoded by g.210315.CDS.3676.
- H+ + Phosphatidylserine (14-methyl-pentadecanoyl, iso-C16) → CO2 + Phosphatidylethanolamine (14-methyl-pentadecanoyl, iso-C16) in the cytosol. isohexadecanoyl-phosphatidylserine decarboxylase, encoded by g.210315.CDS.3676.